thiazole component of thiamine diphosphate biosynthesis I in an organism or community that the file does not name
Subsystem of Rectum.out.p_ctg.gfa.seq.fa.len.circular.fa.137 (ParkinsonLab/ChickenGIT_modeling), a genome-scale metabolic model of an organism or community that the file does not name. It holds 3 reactions and 3 genes.

- H+ + Pyruvate + Glyceraldehyde3-phosphate -> CO2 + 1-deoxy-D-xylulose5-phosphate in the cytosol. 1-Deoxy-D-xylulose-5-phosphate pyruvate-lyase (carboxylating) (EC 2.2.1.7, 4.1.3.37), encoded by Rectum_out_p_ctg_gfa_seq_fa_len_circular_1334225_1332381.
- L-Cysteine + a [ThiI sulfur-carrier protein]-L-cysteine -> L-Alanine + a ThiI persulfide in the cytosol. RXN-9787 (EC 2.8.1.7), encoded by Rectum_out_p_ctg_gfa_seq_fa_len_circular_1029085_1030278 or Rectum_out_p_ctg_gfa_seq_fa_len_circular_312950_311838.
- 2 Reducedferredoxin + a ThiI persulfide + Adenylated-ThiS-Proteins -> AMP + 2 Oxidizedferredoxin + a [ThiI sulfur-carrier protein]-L-cysteine + C-terminal Gly-NH-CH(2)-C(O)SH residue in the cytosol. RXN-9788 (EC 2.8.1.7), encoded by Rectum_out_p_ctg_gfa_seq_fa_len_circular_1029085_1030278 or Rectum_out_p_ctg_gfa_seq_fa_len_circular_312950_311838.